AGORA2 Escherichia coli 99 1775: genome-scale metabolic model of Escherichia coli 99 1775 (version 2.01)
AGORA2 reconstructs the metabolism of human-associated microbes: drafts from KBase/ModelSEED refined with the DEMETER pipeline (Heinken et al. 2023, PMID 36658342).

The model has 3573 reactions, 3131 metabolites and 1369 genes. Metabolites by compartment: cytosol 2023, extracellular space 554, periplasm 554.

Subsystems (reactions, genes):
- Transport, periplasmatic: 1131, 0
- Exchange/demand reaction: 574, 116
- Glycerophospholipid metabolism: 205, 77
- Drug metabolism: 184, 5
- Fatty acid synthesis: 132, 13
- Nucleotide interconversion: 86, 73
- Arginine and proline metabolism: 45, 68
- Xenobiotics metabolism: 40, 41
- Cell wall biosynthesis: 39, 38
- Reactions with no subsystem: 39, 20
- Glycolysis/gluconeogenesis: 38, 64
- Pyruvate metabolism: 35, 66
- Phenylalanine metabolism: 33, 36
- Fructose and mannose metabolism: 33, 59
- Valine, leucine, and isoleucine metabolism: 32, 37
- Methionine and cysteine metabolism: 30, 39
- Lipopolysaccharide biosynthesis: 30, 32
- Folate metabolism: 29, 34
- Ubiquinone and other terpenoid-quinone biosynthesis: 28, 18
- Pentose phosphate pathway: 27, 35
- Pentose and glucuronate interconversions: 27, 44
- Starch and sucrose metabolism: 27, 28
- Citric acid cycle: 24, 36
- Flavonoid, isoflavonoid, and polyphenol metabolism: 24, 21
- Pyrimidine synthesis: 23, 22
- Glycine, serine, alanine, and threonine metabolism: 22, 32
- Lysine metabolism: 21, 23
- Fatty acid oxidation: 21, 23
- Vitamin B12 metabolism: 21, 16
- NAD metabolism: 20, 26
- Terpenoid backbone biosynthesis: 20, 17
- Biotin metabolism: 19, 13
- Propanoate metabolism: 18, 32
- Tryptophan metabolism: 18, 27
- Aminosugar metabolism: 18, 31
- Peptide metabolism: 18, 9
- Histidine metabolism: 17, 21
- Pyrimidine catabolism: 16, 18
- Glyoxylate and dicarboxylate metabolism: 16, 37
- Purine catabolism: 16, 21
- Miscellaneous: 16, 31
- Vitamin B6 metabolism: 15, 18
- Vitamin B2 metabolism: 15, 19
- Thiamine metabolism: 15, 22
- Galactose metabolism: 15, 21
- Alanine and aspartate metabolism: 14, 19
- CoA synthesis: 13, 12
- Purine synthesis: 13, 13
- Sphingolipid metabolism: 13, 8
- Glutathione metabolism: 12, 22
- Glutamate metabolism: 12, 22
- Sulfur metabolism: 12, 21
- Inositol phosphate metabolism: 11, 10
- Tyrosine metabolism: 9, 15
- Urea cycle: 9, 19
- Heme synthesis: 9, 11
- Ascorbate and aldarate metabolism: 8, 12
- Butanoate metabolism: 8, 7
- Beta-alanine metabolism: 8, 18
- N-glycan degradation: 8, 9
- Nitrogen metabolism: 7, 6
- Bile acid metabolism: 6, 2
- Plant polysaccharide degradation: 6, 5
- Nucleotide sugar metabolism: 6, 11
- Others: 6, 8
- Methane metabolism: 5, 6
- O-glycan degradation: 5, 3
- Naphthalene degradation: 5, 3
- Unassigned: 5, 9
- Aminobenzoate degradation: 4, 7
- Nucleotide salvage pathway: 4, 6
- Cholesterol metabolism: 4, 5
- Squalene and cholesterol synthesis: 4, 7
- Geraniol degradation: 4, 8
- Vitamin A metabolism: 4, 9
- Fluorobenzoate degradation: 3, 1
- Benzoate degradation: 3, 2
- Tetrahydrobiopterin metabolism: 3, 2
- Primary amine metabolism: 3, 4
- Fatty acid biosynthesis: 3, 2
- Taurine and hypotaurine metabolism: 3, 7
- ROS detoxification: 3, 11
- Polycyclic aromatic hydrocarbon degradation: 2, 1
- Chlorocyclohexane and chlorobenzene degradation: 2, 2
- Zeatin biosynthesis: 2, 2
- Toluene degradation: 2, 3
- Atrazine degradation: 2, 2
- Oxidative phosphorylation: 2, 3
- Steroid metabolism: 2, 4
- Biosynthesis of siderophore group nonribosomal peptides: 2, 3
- Polyketide sugar unit biosynthesis: 2, 2
- Diterpenoid biosynthesis: 2, 1
- tRNA Charging: 2, 1
- Bile acid synthesis: 2, 7
- Histone phosphorylation: 2, 5
- Limonene and pinene degradation: 2, 2
- CoA catabolism: 2, 3
- Isoquinoline alkaloid biosynthesis: 2, 3
- Selenoamino acid metabolism: 2, 3
- Carbon fixation pathways in prokaryotes: 1, 4
- Glycine, serine and threonine metabolism: 1, 1
- Transport, extracellular: 1, 0
- C5-branched dibasic acid metabolism: 1, 2
- Nicotine degradation: 1, 1
- Heparan sulfate degradation: 1, 2
- Glycosphingolipid metabolism: 1, 2
- Arachidonic acid metabolism: 1, 2
- D-Arginine and D-ornithine metabolism: 1, 2
- Cyanoamino acid metabolism: 1, 2
- Lipoate metabolism: 1, 1
- Carbon fixation in photosynthetic organisms: 1, 1